286138.0 (lanl/friendlyNets): Propanoate metabolism
Organism: uncultured Dorea sp.
8 reactions and 14 genes.
The model file names no subsystems; reactions are grouped by the subsystem or pathway that their identifiers have in BiGG, VMH, KEGG or MetaCyc, so a group may be only a fragment of its pathway.

1. (S)-methylmalonyl-CoA carboxy-lyase (propanoyl-CoA-forming), EC 4.1.1.41, 4.1.1.94, 7.2.4.3
   H+ + D-methylmalonyl-CoA -> CO2 + Propionyl-CoA  (cytosol)
   Genes: SCH19272.1 or SCH19183.1 or SCH19305.1

2. propanoyl-CoA:formate C-propanoyltransferase, EC 2.3.1.-, 2.3.1.54
   CoA + 2-Oxobutyrate <-> Formate + Propionyl-CoA  (cytosol)
   Genes: SCH11849.1

3. propanoyl-CoA:phosphate propanoyltransferase, EC 2.3.1.-, 2.3.1.222, 2.3.1.8
   Phosphate + Propionyl-CoA <-> Propionyl phosphate + CoA  (cytosol)
   Genes: SCH10773.1

4. glycerone-phosphate phosphate-lyase (methylglyoxal-forming), EC 4.2.3.3
   Glycerone-phosphate -> 2-Oxopropanal + Phosphate  (cytosol)
   Genes: SCH21706.1

5. aldose reductase (methylglyoxal), EC 1.1.1.-
   NADPH + H+ + 2-Oxopropanal <-> Acetol + NADP  (cytosol)
   Genes: SCH62484.1 or SCH15808.1

6. Propane-1,2-diol:NAD+ oxidoreductase, EC 1.1.1.77
   1,2-Propanediol + NAD <-> L-Lactaldehyde + NADH + H+  (cytosol)
   Genes: SCH96201.1

7. Propane-1,3-diol:NAD+ 1-oxidoreductase, EC 1.1.1.1, 1.1.1.202
   Propanal + NADH + H+ <-> Optal + NAD  (cytosol)
   Genes: SCH05490.1

8. 2-oxobutanoate:ferredoxin 2-oxidoreductase (CoA-propanoylating), EC 1.2.7.1, 1.2.7.2
   CoA + 2-Oxobutyrate + 2 Oxidizedferredoxin -> CO2 + H+ + Propionyl-CoA + 2 Reducedferredoxin  (cytosol)
   Genes: SCH58929.1 or SCH58872.1 or SCH58899.1 or SCH58849.1